One subsystem of AGORA2 Mycobacterium abscessus subsp bolletii 50594, a genome-scale metabolic model of Mycobacterium abscessus subsp bolletii 50594, version 2.01: 11 reactions and 10 genes.
Reactions are grouped by the subsystem they have in other AGORA2 strains.

reaction | equation | compartment | EC | gene rule | PMID
acyl-carrier protein synthase | apoprotein + CoA => acyl carrier protein + H+ + adenosine 3,5-bismonophosphate(4-) | cytoplasm | 2.7.8.7 | MASS_RS07865 | -
3-methyl-2-oxobutanoate hydroxymethyltransferase | 3-methyl-2-oxobutanoate + H2O + 5,10-Methylenetetrahydrofolate => 2-Dehydropantoate + 5,6,7,8-Tetrahydrofolate | cytoplasm | 2.1.2.11 | 1303024.3.1976.peg | -
2-dehydropantoate 2-reductase | 2-Dehydropantoate + H+ + NADPH => NADP+ + (R)-Pantoate | cytoplasm | 1.1.1.169 | 1303024.3.2924.peg | -
pantothenate synthase | beta-alanine + ATP + (R)-Pantoate => AMP + H+ + (R)-Pantothenate + Diphosphate | cytoplasm | 6.3.2.1 | 1303024.3.555.peg | -
Pantothenate Kinase | ATP + (R)-Pantothenate => D-4-Phosphopantothenate + ADP + H+ | cytoplasm | 2.7.1.33 | 1303024.3.1303_7.peg or 1303024.3.557_9.peg | -
Phosphopantothenate-Cysteine Ligase | D-4-Phosphopantothenate + ATP + L-cysteine => N-((R)-4-Phosphopantothenoyl)-L-cysteine + AMP + H+ + Diphosphate | cytoplasm | 6.3.2.-, 6.3.2.5 | MASS_RS14140 | -
Phosphopantothenoylcysteine Decarboxylase | N-((R)-4-Phosphopantothenoyl)-L-cysteine + H+ => CO2 + Pantetheine 4-phosphate | cytoplasm | 4.1.1.36 | 1303024.3.2838.peg | -
Phosphopantetheine Adenylyltransferase (Ec 2.7.7.3) | ATP + H+ + Pantetheine 4-phosphate => Dephospho-CoA + Diphosphate | cytoplasm | - | 1303024.3.3279_15.peg | -
Dephospho Coenzyme A Kinase | ATP + Dephospho-CoA => ADP + CoA + H+ | cytoplasm | 2.7.1.24 | 1303024.3.2294_12.peg | -
ATP:Pantothenate 4-Phosphotransferase | ATP + pantetheine <=> ADP + H+ + Pantetheine 4-phosphate | cytoplasm | 2.7.1.33 | 1303024.3.1303_7.peg or 1303024.3.557_9.peg | -
(R)-4-Phosphopantothenate:L-Cysteine Ligase Ec:6.3.2.5 | D-4-Phosphopantothenate + CTP + L-cysteine => N-((R)-4-Phosphopantothenoyl)-L-cysteine + CMP + H+ + Diphosphate | cytoplasm | 6.3.2.5 | 1303024.3.2838.peg | -

Genes: MASS_RS07865, 1303024.3.2294_12.peg, 1303024.3.2924.peg, 1303024.3.1976.peg, 1303024.3.555.peg, 1303024.3.1303_7.peg, 1303024.3.557_9.peg, 1303024.3.2838.peg, MASS_RS14140, 1303024.3.3279_15.peg

Subsystem: CoA synthesis